One subsystem of AGORA2 Escherichia coli 4 0967, a genome-scale metabolic model of Escherichia coli 4 0967, version 2.01: 12 reactions and 18 genes.

reaction | equation | compartment | EC | gene rule | PMID
Alanine Racemase | L-alanine ⇌ D-alanine | cytosol | 5.1.1.1 | 869687.5.466.peg or 869687.5.5449.peg | -
D-alanine--D-alanine ligase (EC 6.3.2.4) | 2 D-alanine + ATP → ADP + D-Alanyl-D-alanine + H+ + phosphate | cytosol | 6.3.2.4 | - | -
D-Amino acid dehydrogenase | D-alanine + FAD + H2O → FADH2 + Ammonium + Pyruvate | cytosol | 1.4.99.1 | EC40967_RS27725 or WP_001266908.1 | -
N-Acetyl-L-Aspartate Amidohydrolase | N-acetyl-L-aspartate(2-) + H2O → Acetate + L-aspartate | cytosol | 3.5.1.15 | EC40967_RS17335 | -
Argininosuccinate Synthase | L-aspartate + ATP + L-citrulline → AMP + N(omega)-(L-Arginino)succinate + H+ + Diphosphate | cytosol | 6.3.4.5 | 869687.5.1375_23.peg | -
Argininosuccinate Lyase | N(omega)-(L-Arginino)succinate ⇌ L-arginine + Fumarate | cytosol | 4.3.2.1 | 869687.5.1918_25.peg or 869687.5.560_26.peg | -
Asparagine Synthase (Glutamine-Hydrolysing) | L-aspartate + ATP + L-glutamine + H2O → AMP + L-asparagine + L-glutamate + H+ + Diphosphate | cytosol | 6.3.5.4 | 869687.5.4674_11.peg | -
L Aspartate ammonia ligase ADP forming | L-aspartate + ATP + Ammonium ⇌ ADP + L-asparagine + H+ + phosphate | cytosol | - | EC40967_RS08140 | -
L-Asparagine Amidohydrolase / Cyanoamino Acid Metabolism / Nitrogen Metabolism Ec:3.5.1.1 Ec:3.5.1.38 | L-asparagine + H2O → L-aspartate + Ammonium | cytosol | 3.5.1.38 | 869687.5.3138_15.peg or 869687.5.3403_16.peg | -
asparagine synthetase | L-aspartate + ATP + Ammonium → AMP + L-asparagine + H+ + Diphosphate | cytosol | 6.3.1.1 | 869687.5.776.peg | -
L-aspartase | L-aspartate → Fumarate + Ammonium | cytosol | 4.3.1.1 | WP_000069437.1 or EC40967_RS18195 | -
Aspartate Transaminase | 2-Oxoglutarate + L-aspartate ⇌ L-glutamate + Oxaloacetate | cytosol | 2.6.1.1 | 869687.5.2326.peg or 869687.5.3828.peg or 869687.5.5227.peg | -

Subsystem: Alanine and aspartate metabolism